Metabolic pathways - Caldilinea aerophila (part 5 of 8)
KEGG pathway cap01100
Organism: Caldilinea aerophila (Prokaryotes > Bacteria > Chloroflexota > Caldilinea)
The steps and any description are KEGG's general ones. This genome's genes are matched to them by orthology.

## Further reactions
  4-Hydroxy-2-oxopentanoate <=> Pyruvate + Acetaldehyde. Acetaldehyde + Pyruvate <=> 4-Hydroxy-2-oxopentanoate (R00750, EC 4.1.3.39). Catalysed by 4-hydroxy 2-oxovalerate aldolase: CLDAP_40960.
  Acetaldehyde <=> Acetyl-CoA. Acetaldehyde + CoA + NAD+ <=> Acetyl-CoA + NADH + H+ (R00228, EC 1.2.1.10). Catalysed by acetaldehyde dehydrogenase: CLDAP_40970.
  4-Methylcatechol <=> 2-Hydroxy-5-methyl-cis,cis-muconic semialdehyde. 4-Methylcatechol + Oxygen <=> 2-Hydroxy-5-methyl-cis,cis-muconic semialdehyde (R05295, EC 1.13.11.2). Catalysed by catechol 2,3-dioxygenase: CLDAP_40990; catechol 2,3-dioxygenase: CLDAP_17340.
  2-Hydroxy-5-methyl-cis,cis-muconic semialdehyde <=> 2-Hydroxy-cis-hex-2,4-dienoate. 2-Hydroxy-5-methyl-cis,cis-muconic semialdehyde + H2O <=> Formate + 2-Hydroxy-cis-hex-2,4-dienoate (R05865, EC 3.7.1.9). Catalysed by 2-hydroxymuconate-semialdehyde hydrolase: CLDAP_40940.
  3-Oxo-OPC8-CoA <=> OPC6-CoA. OPC6-CoA + Acetyl-CoA <=> CoA + 3-Oxo-OPC8-CoA (R07891, EC 2.3.1.16). Catalysed by acetyl-CoA acyltransferase: fadA.
  3-Oxo-OPC6-CoA <=> OPC4-CoA. OPC4-CoA + Acetyl-CoA <=> CoA + 3-Oxo-OPC6-CoA (R07895, EC 2.3.1.16). Catalysed by acetyl-CoA acyltransferase: fadA.
  3-Oxo-OPC4-CoA <=> (+)-7-Isojasmonic acid CoA. (+)-7-Isojasmonic acid CoA + Acetyl-CoA <=> CoA + 3-Oxo-OPC4-CoA (R07899, EC 2.3.1.16). Catalysed by acetyl-CoA acyltransferase: fadA.
  Dolichyl phosphate <=> Dolichyl beta-D-glucosyl phosphate. UDP-glucose + Dolichyl phosphate <=> UDP + Dolichyl beta-D-glucosyl phosphate (R01005, EC 2.4.1.117). Catalysed by dolichyl-phosphate beta-glucosyltransferase: CLDAP_13970, CLDAP_15380.
  2-Oxoglutarate + Acetyl-CoA <=> (R)-2-Hydroxybutane-1,2,4-tricarboxylate. Acetyl-CoA + H2O + 2-Oxoglutarate <=> (R)-2-Hydroxybutane-1,2,4-tricarboxylate + CoA (R00271, EC 2.3.3.14). Catalysed by homocitrate synthase: CLDAP_04770.
  Homoisocitrate <=> 2-Oxoadipate. Homoisocitrate + NAD+ <=> 2-Oxoadipate + CO2 + NADH + H+ (R01934, EC 1.1.1.87). Catalysed by homoisocitrate dehydrogenase: CLDAP_04830.
  (R)-3-Hydroxybutanoyl-CoA <=> Crotonoyl-CoA. (R)-3-Hydroxybutanoyl-CoA <=> Crotonoyl-CoA + H2O (R03027, EC 4.2.1.55). Catalysed by 3-hydroxybutyryl-CoA dehydratase: CLDAP_25160.
  (2S)-Ethylmalonyl-CoA <=> (2R)-Ethylmalonyl-CoA (R09979, EC 5.1.99.1). Catalysed by methylmalonyl-CoA/ethylmalonyl-CoA epimerase: CLDAP_02760.
  2-Oxoglutarate <=> L-Glutamate. L-Glutamate + NADP+ + H2O <=> 2-Oxoglutarate + Ammonia + NADPH + H+ (R00248, EC 1.4.1.3). Catalysed by glutamate dehydrogenase (NAD(P)+): CLDAP_01770, CLDAP_31860.
  D-Erythrose 4-phosphate + Glycerone phosphate <=> Sedoheptulose 1,7-bisphosphate. Sedoheptulose 1,7-bisphosphate <=> Glycerone phosphate + D-Erythrose 4-phosphate (R01829, EC 4.1.2.13). Catalysed by fructose-bisphosphate aldolase, class II: CLDAP_31880.
  5-Methylthio-D-ribose <=> S-Methyl-5-thio-D-ribose 1-phosphate. ATP + 5-Methylthio-D-ribose <=> ADP + S-Methyl-5-thio-D-ribose 1-phosphate (R04143, EC 2.7.1.100). Catalysed by 5-methylthioribose kinase: mtnK (CLDAP_08970).
  5'-Methylthioadenosine <=> S-Methyl-5-thio-D-ribose 1-phosphate. 5'-Methylthioadenosine + Orthophosphate <=> Adenine + S-Methyl-5-thio-D-ribose 1-phosphate (R01402, EC 2.4.2.28). Catalysed by 5'-methylthioadenosine phosphorylase: CLDAP_06240, mtaP (CLDAP_37700); purine-nucleoside/S-methyl-5'-thioadenosine phosphorylase / adenosine deaminase: CLDAP_25480.
  S-Methyl-5-thio-D-ribose 1-phosphate <=> S-Methyl-5-thio-D-ribulose 1-phosphate (R04420, EC 5.3.1.23). Catalysed by methylthioribose-1-phosphate isomerase: mtnA (CLDAP_08980), mtnA (CLDAP_17710).
  Isopentenyl phosphate <=> Isopentenyl diphosphate. ATP + Isopentenyl phosphate <=> ADP + Isopentenyl diphosphate (R10093, EC 2.7.4.26). Catalysed by isopentenyl phosphate kinase: CLDAP_05580.
  5-Aminopentanoate <=> 5-Oxopentanoate. 5-Aminopentanoate + 2-Oxoglutarate <=> 5-Oxopentanoate + L-Glutamate (R02274, EC 2.6.1.48). Catalysed by 4-aminobutyrate aminotransferase / (S)-3-amino-2-methylpropionate transaminase / 5-aminovalerate transaminase: gabT (CLDAP_12960).
  L-2-Aminoadipate 6-semialdehyde <=> L-2-Aminoadipate (R13037). Catalysed by L-aminoadipate-semialdehyde dehydrogenase: pcd (CLDAP_34280).
  L-2-Aminoadipate <=> 2-Oxoadipate. L-2-Aminoadipate + 2-Oxoglutarate <=> 2-Oxoadipate + L-Glutamate (R01939, EC 2.6.1.39). Catalysed by 2-aminoadipate transaminase: CLDAP_05410.
  Precorrin 2 <=> Precorrin 3A. S-Adenosyl-L-methionine + Precorrin 2 <=> S-Adenosyl-L-homocysteine + Precorrin 3A + H+ (R03948, EC 2.1.1.130). Catalysed by precorrin-2/cobalt-factor-2 C20-methyltransferase: cbiL.
  Precorrin 6Y <=> Precorrin 8X. 2 S-Adenosyl-L-methionine + Precorrin 6Y <=> 2 S-Adenosyl-L-homocysteine + Precorrin 8X + CO2 (R05149, EC 2.1.1.132). Catalysed by precorrin-6B C5,15-methyltransferase / cobalt-precorrin-6B C5,C15-methyltransferase: cbiET.
  Precorrin 8X <=> Hydrogenobyrinate (R05177, EC 5.4.99.61). Catalysed by precorrin-8X/cobalt-precorrin-8 methylmutase: cbiC.
  Hydrogenobyrinate <=> Hydrogenobyrinate a,c diamide. Hydrogenobyrinate + 2 L-Glutamine + 2 ATP + 2 H2O <=> Hydrogenobyrinate a,c diamide + 2 Orthophosphate + 2 L-Glutamate + 2 ADP (R05224, EC 6.3.5.9). Catalysed by cobyrinic acid a,c-diamide synthase: cobB.
  Hydrogenobyrinate a,c diamide <=> Cob(II)yrinate a,c diamide. Hydrogenobyrinate a,c diamide + Cobalt ion + ATP + H2O <=> Cob(II)yrinate a,c diamide + Orthophosphate + ADP + H+ (R05227, EC 6.6.1.2). Catalysed by cobaltochelatase CobN: cobN (CLDAP_16580).
  Glycolate + Oxygen <=> Glyoxylate + Hydrogen peroxide (R00475, EC 1.1.3.15). Catalysed by glycolate dehydrogenase FAD-linked subunit: glcD (CLDAP_02640); glycolate dehydrogenase FAD-binding subunit: glcE (CLDAP_02630); glycolate dehydrogenase iron-sulfur subunit: glcF (CLDAP_02620), CLDAP_07030.
  Glyoxylate + L-Glutamate <=> 2-Oxoglutarate + Glycine. Glycine + 2-Oxoglutarate <=> Glyoxylate + L-Glutamate (R00372, EC 2.6.1.44, 2.6.1.-). Catalysed by alanine-glyoxylate transaminase / (R)-3-amino-2-methylpropionate-pyruvate transaminase: CLDAP_00250; 2-aminoadipate transaminase: CLDAP_05410.
  Glyoxylate <=> Glycine. L-Alanine + Glyoxylate <=> Pyruvate + Glycine (R00369, EC 2.6.1.44, 2.6.1.-). Catalysed by alanine-glyoxylate transaminase / (R)-3-amino-2-methylpropionate-pyruvate transaminase: CLDAP_00250; 2-aminoadipate transaminase: CLDAP_05410.
  Uridine <=> alpha-D-Ribose 1-phosphate. Uridine + Orthophosphate <=> Uracil + alpha-D-Ribose 1-phosphate (R01876, EC 2.4.2.2). Catalysed by pyrimidine-nucleoside phosphorylase: pdp (CLDAP_11440).
  GTP <=> 2,5-Diamino-6-(5-phospho-D-ribosylamino)pyrimidin-4(3H)-one. GTP + 4 H2O <=> Formate + 2,5-Diamino-6-(5-phospho-D-ribosylamino)pyrimidin-4(3H)-one + 2 Orthophosphate (R00425, EC 3.5.4.25). Catalysed by GTP cyclohydrolase II: ribA (CLDAP_31590).
  5-Amino-6-(5'-phospho-D-ribitylamino)uracil <=> 5-Amino-6-(1-D-ribitylamino)uracil. 5-Amino-6-(5'-phospho-D-ribitylamino)uracil + H2O <=> 5-Amino-6-(1-D-ribitylamino)uracil + Orthophosphate (R07280, EC 3.1.3.104). Catalysed by FMN hydrolase / 5-amino-6-(5-phospho-D-ribitylamino)uracil phosphatase: CLDAP_01680, CLDAP_16340.
  Riboflavin <=> FMN. ATP + Riboflavin <=> ADP + FMN (R00549, EC 2.7.1.26). Catalysed by riboflavin kinase / FMN adenylyltransferase: ribF (CLDAP_25320).
  FMN <=> FAD. ATP + FMN <=> Diphosphate + FAD (R00161, EC 2.7.7.2). Catalysed by riboflavin kinase / FMN adenylyltransferase: ribF.
  1-Deoxy-D-xylulose 5-phosphate + Iminoglycine + Thiocarboxy-[sulfur-carrier protein] <=> 2-[(2R,5Z)-2-Carboxy-4-methylthiazol-5(2H)-ylidene]ethyl phosphate. 1-Deoxy-D-xylulose 5-phosphate + Iminoglycine + Thiocarboxy-[sulfur-carrier protein] <=> 2-[(2R,5Z)-2-Carboxy-4-methylthiazol-5(2H)-ylidene]ethyl phosphate + Sulfur-carrier protein + 2 H2O (R10247, EC 2.8.1.10). Catalysed by thiazole synthase: thiG (CLDAP_23010).
  4-Amino-5-hydroxymethyl-2-methylpyrimidine diphosphate + 2-(2-Carboxy-4-methylthiazol-5-yl)ethyl phosphate <=> Thiamin monophosphate. 4-Amino-5-hydroxymethyl-2-methylpyrimidine diphosphate + 2-(2-Carboxy-4-methylthiazol-5-yl)ethyl phosphate <=> Thiamin monophosphate + Diphosphate + CO2 (R10712, EC 2.5.1.3). Catalysed by thiamine-phosphate pyrophosphorylase: thiE.
  2-Methoxy-6-all-trans-polyprenyl-1,4-benzoquinol <=> 5-Methoxy-2-methyl-3-(all-trans-polyprenyl)benzene-1,4-diol. S-Adenosyl-L-methionine + 2-Methoxy-6-all-trans-polyprenyl-1,4-benzoquinol <=> S-Adenosyl-L-homocysteine + 5-Methoxy-2-methyl-3-(all-trans-polyprenyl)benzene-1,4-diol (R09737, EC 2.1.1.201). Catalysed by demethylmenaquinone methyltransferase / 2-methoxy-6-polyprenyl-1,4-benzoquinol methylase: ubiE.
  Xylitol <=> D-Xylulose. Xylitol + NAD+ <=> D-Xylulose + NADH + H+ (R01896, EC 1.1.1.14, 1.1.1.9). Catalysed by L-iditol 2-dehydrogenase: gutB (CLDAP_13620), CLDAP_22900, CLDAP_26860, CLDAP_32320, CLDAP_32440; D-xylulose reductase: CLDAP_13590.
  D-Xylulose <=> D-Xylulose 5-phosphate. ATP + D-Xylulose <=> ADP + D-Xylulose 5-phosphate (R01639, EC 2.7.1.17). Catalysed by xylulokinase: xylB (CLDAP_00290), xylB (CLDAP_13690), xylB (CLDAP_24790), xylB (CLDAP_27110), gntK (CLDAP_29270), xylB (CLDAP_32160), xylB (CLDAP_32450), xylB (CLDAP_32900), CLDAP_33190, xylB (CLDAP_34620).
  trans-Cinnamate <=> cis-3-(3-Carboxyethenyl)-3,5-cyclohexadiene-1,2-diol. trans-Cinnamate + Oxygen + NADH + H+ <=> cis-3-(3-Carboxyethenyl)-3,5-cyclohexadiene-1,2-diol + NAD+ (R06783, EC 1.14.12.19). Catalysed by 3-phenylpropionate/trans-cinnamate dioxygenase ferredoxin component: CLDAP_20390.
  Tetracycline <=> Chlortetracycline. Tetracycline + FADH2 + Cl- + Oxygen + H+ <=> Chlortetracycline + FAD + 2 H2O (R11478, EC 1.14.19.49). Catalysed by tetracycline 7-halogenase / FADH2 O2-dependent halogenase: CLDAP_18670.
  2-(1,2-Epoxy-1,2-dihydrophenyl)acetyl-CoA <=> 2-Oxepin-2(3H)-ylideneacetyl-CoA (R09837, EC 5.3.3.18). Catalysed by 2-(1,2-epoxy-1,2-dihydrophenyl)acetyl-CoA isomerase: paaG (CLDAP_01390).
  3-Oxo-5,6-dehydrosuberyl-CoA <=> 5-Carboxy-2-pentenoyl-CoA. 3-Oxo-5,6-dehydrosuberyl-CoA + CoA <=> 5-Carboxy-2-pentenoyl-CoA + Acetyl-CoA (R09839, EC 2.3.1.223). Catalysed by 2-(1,2-epoxy-1,2-dihydrophenyl)acetyl-CoA isomerase: paaG.
  5-Carboxy-2-pentenoyl-CoA <=> (3S)-3-Hydroxyadipyl-CoA. 5-Carboxy-2-pentenoyl-CoA + H2O <=> (3S)-3-Hydroxyadipyl-CoA (R06942, EC 4.2.1.17). Catalysed by enoyl-CoA hydratase: echA.
  3-Oxoadipyl-CoA <=> Succinyl-CoA. Succinyl-CoA + Acetyl-CoA <=> CoA + 3-Oxoadipyl-CoA (R00829, EC 2.3.1.16). Catalysed by acetyl-CoA acyltransferase: fadA.
  3-Hydroxy-L-kynurenine <=> 3-Hydroxyanthranilate. 3-Hydroxy-L-kynurenine + H2O <=> 3-Hydroxyanthranilate + L-Alanine (R02668, EC 3.7.1.3). Catalysed by kynureninase: CLDAP_05900.
  Nicotinate D-ribonucleotide <=> Deamino-NAD+. ATP + Nicotinate D-ribonucleotide <=> Diphosphate + Deamino-NAD+ (R03005, EC 2.7.7.18). Catalysed by nicotinate-nucleotide adenylyltransferase: nadD (CLDAP_12030).
  Deamino-NAD+ <=> NAD+. ATP + Deamino-NAD+ + L-Glutamine + H2O <=> AMP + Diphosphate + NAD+ + L-Glutamate (R00257, EC 6.3.5.1). Catalysed by NAD+ synthase (glutamine-hydrolysing): CLDAP_37520.
  Glycine <=> Iminoglycine. Glycine + Oxygen <=> Iminoglycine + Hydrogen peroxide (R07463, EC 1.4.3.19). Catalysed by glycine oxidase: thiO (CLDAP_23030).
  Isopenicillin N <=> Penicillin N (R04147, EC 5.1.1.17). Catalysed by isopenicillin-N epimerase: CLDAP_22540.
  Oxaloacetate <=> L-Aspartate. L-Aspartate + 2-Oxoglutarate <=> Oxaloacetate + L-Glutamate (R00355, EC 2.6.1.1). Catalysed by aspartate aminotransferase: CLDAP_09290; aspartate aminotransferase: CLDAP_18850.
  5-Formyl-5,6,7,8-tetrahydromethanopterin <=> 5,10-Methenyltetrahydromethanopterin. 5,10-Methenyltetrahydromethanopterin + H2O <=> 5-Formyl-5,6,7,8-tetrahydromethanopterin + H+ (R03464, EC 3.5.4.27). Catalysed by methenyltetrahydromethanopterin cyclohydrolase: mch (CLDAP_00590).
  5,10-Methylenetetrahydromethanopterin <=> 5-Methyl-5,6,7,8-tetrahydromethanopterin. 5,10-Methylenetetrahydromethanopterin + Reduced coenzyme F420 <=> 5-Methyl-5,6,7,8-tetrahydromethanopterin + Coenzyme F420 (R04464, EC 1.5.98.2). Catalysed by 5,10-methylenetetrahydromethanopterin reductase: CLDAP_07980, CLDAP_15430.
  N-Acetylornithine + Carbamoyl phosphate <=> N-Acetyl-L-citrulline. Carbamoyl phosphate + N-Acetylornithine <=> Orthophosphate + N-Acetyl-L-citrulline (R07245, EC 2.1.3.9). Catalysed by N-acetylornithine carbamoyltransferase: CLDAP_10970.
  Anthraniloyl-CoA <=> 2-Methylquinolin-4-ol. Anthraniloyl-CoA + 2 Malonyl-CoA <=> 2-Methylquinolin-4-ol + 3 CO2 + 3 CoA (R12049, EC 2.3.1.-). Catalysed by acyl carrier protein: CLDAP_19220, acpP (CLDAP_22170).
  Indoleglycerol phosphate <=> Indole. Indoleglycerol phosphate <=> Indole + D-Glyceraldehyde 3-phosphate (R02340, EC 4.2.1.20). Catalysed by tryptophan synthase alpha chain: trpA; tryptophan synthase beta chain: trpB; tryptophan synthase beta chain: trpB.
  2-Dehydropantoate <=> (R)-Pantoate. (R)-Pantoate + NADP+ <=> 2-Dehydropantoate + NADPH + H+ (R02472, EC 1.1.1.169). Catalysed by 2-dehydropantoate 2-reductase: CLDAP_08250.
  Nitric oxide <=> Nitrous oxide. 2 Nitric oxide + 2 Ferrocytochrome c + 2 H+ <=> Nitrous oxide + 2 Ferricytochrome c + H2O (R00294, EC 1.7.2.5). Catalysed by nitric oxide reductase subunit C: ctaC (CLDAP_39960).
  Nitrous oxide <=> Nitrogen. Nitrogen + 2 Ferricytochrome c + H2O <=> Nitrous oxide + 2 Ferrocytochrome c + 2 H+ (R02804, EC 1.7.2.4). Catalysed by nitrous-oxide reductase: CLDAP_07150.
  7,8-Dihydroneopterin 3'-triphosphate <=> 6-Carboxy-5,6,7,8-tetrahydropterin. 7,8-Dihydroneopterin 3'-triphosphate + H2O <=> 6-Carboxy-5,6,7,8-tetrahydropterin + Acetaldehyde + Triphosphate (R09959, EC 4.1.2.50). Catalysed by 6-pyruvoyltetrahydropterin/6-carboxytetrahydropterin synthase: CLDAP_31610.
  Acetate <=> Acetyl-CoA. ATP + Acetate + CoA <=> AMP + Diphosphate + Acetyl-CoA (R00235, EC 6.2.1.1). Catalysed by acetyl-CoA synthetase: acsA (CLDAP_10120), acsA (CLDAP_10130), acsA (CLDAP_19190), acs (CLDAP_25010).
  5,10-Methylenetetrahydrofolate <=> 5-Methyltetrahydrofolate. 5-Methyltetrahydrofolate + NAD+ <=> 5,10-Methylenetetrahydrofolate + NADH + H+ (R07168, EC 1.5.1.54). Catalysed by methylenetetrahydrofolate reductase (NADH): CLDAP_19780; methionine synthase / methylenetetrahydrofolate reductase (NADH): CLDAP_35370.
  Pyridoxine phosphate <=> Pyridoxal phosphate. Pyridoxine phosphate + Oxygen <=> Hydrogen peroxide + Pyridoxal phosphate (R00278, EC 1.4.3.5). Catalysed by pyridoxamine 5'-phosphate oxidase: pdxH (CLDAP_13500).
  D-Galactonate <=> 2-Dehydro-3-deoxy-D-galactonate. D-Galactonate <=> 2-Dehydro-3-deoxy-D-galactonate + H2O (R03033, EC 4.2.1.6). Catalysed by galactonate dehydratase: dgoD (CLDAP_15100), CLDAP_19650.
  Thiamin monophosphate <=> Thiamine. Thiamin monophosphate + H2O <=> Thiamine + Orthophosphate (R02135, EC 3.1.3.1, 3.1.3.100). Catalysed by alkaline phosphatase: phoA; ribosome biogenesis GTPase / thiamine phosphate phosphatase: engC (CLDAP_03520).
  Thiamine <=> Thiamin diphosphate. ATP + Thiamine <=> AMP + Thiamin diphosphate (R00619, EC 2.7.6.2). Catalysed by thiamine pyrophosphokinase: thiN (CLDAP_15510).
  L-Tryptophan <=> Tryptamine. L-Tryptophan <=> Tryptamine + CO2 (R00685, EC 4.1.1.105, 4.1.1.28). Catalysed by aromatic-L-amino-acid/L-tryptophan decarboxylase: CLDAP_30940.
  Carbamoyl phosphate <=> N-Carbamoyl-L-aspartate. Carbamoyl phosphate + L-Aspartate <=> Orthophosphate + N-Carbamoyl-L-aspartate (R01397, EC 2.1.3.2). Catalysed by aspartate carbamoyltransferase catalytic subunit: pyrB (CLDAP_28640).
  N-Carbamoyl-L-aspartate <=> (S)-Dihydroorotate. (S)-Dihydroorotate + H2O <=> N-Carbamoyl-L-aspartate (R01993, EC 3.5.2.3). Catalysed by dihydroorotase: pyrC (CLDAP_28630).
  (S)-Dihydroorotate <=> Orotate. (S)-Dihydroorotate + Fumarate <=> Orotate + Succinate (R01867, EC 1.3.98.1). Catalysed by dihydroorotate dehydrogenase (fumarate): CLDAP_36880.
  (S)-Dihydroorotate <=> Orotate. (S)-Dihydroorotate + NAD+ <=> Orotate + H+ + NADH (R01869, EC 1.3.1.14). Catalysed by dihydroorotate dehydrogenase electron transfer subunit: CLDAP_34130, pyrK (CLDAP_39570); dihydroorotate dehydrogenase (NAD+) catalytic subunit: CLDAP_23600, pyrD (CLDAP_25040).
  Orotate + 5-Phospho-alpha-D-ribose 1-diphosphate <=> Orotidine 5'-phosphate. Orotidine 5'-phosphate + Diphosphate <=> Orotate + 5-Phospho-alpha-D-ribose 1-diphosphate (R01870, EC 2.4.2.10). Catalysed by uridine monophosphate synthetase: pyrF (CLDAP_25050).
  Orotidine 5'-phosphate <=> UMP. Orotidine 5'-phosphate <=> UMP + CO2 (R00965, EC 4.1.1.23). Catalysed by uridine monophosphate synthetase: pyrF.
  L-Threonine <=> 2-Oxobutanoate. L-Threonine <=> 2-Oxobutanoate + Ammonia (R00996, EC 4.3.1.19). Catalysed by threonine dehydratase: CLDAP_00700, CLDAP_05340, CLDAP_38230.
  (Gal)1 (GlcNAc)2 (S)1 <=> (Gal)1 (GlcNAc)1 (S)1. G13074 + H2O <=> G01391 + N-Acetyl-D-glucosamine (R07809, EC 3.2.1.52). Catalysed by hexosaminidase: CLDAP_07510, CLDAP_29330.
  (Gal)1 (GlcNAc)2 (S)2 <=> (Gal)1 (GlcNAc)1 (S)1. G13073 + H2O <=> G01391 + N-Acetyl-D-glucosamine 6-sulfate (R07810, EC 3.2.1.52). Catalysed by hexosaminidase: CLDAP_07510, CLDAP_29330.
  7,8-Dihydroneopterin 3'-triphosphate <=> 6-Pyruvoyltetrahydropterin. 7,8-Dihydroneopterin 3'-triphosphate <=> 6-Pyruvoyltetrahydropterin + Triphosphate (R04286, EC 4.2.3.12). Catalysed by 6-pyruvoyltetrahydropterin/6-carboxytetrahydropterin synthase: CLDAP_31610.
  L-Tyrosine <=> Tyramine. L-Tyrosine <=> Tyramine + CO2 (R00736, EC 4.1.1.28). Catalysed by aromatic-L-amino-acid/L-tryptophan decarboxylase: CLDAP_30940.
  6-Amino-6-deoxyfutalosine <=> Futalosine. 6-Amino-6-deoxyfutalosine + H2O <=> Futalosine + Ammonia (R10695, EC 3.5.4.40). Catalysed by aminodeoxyfutalosine deaminase: add (CLDAP_25200).
  (2R)-3-Sulfolactate <=> 3-Sulfopyruvate. (2R)-3-Sulfolactate + NAD+ <=> 3-Sulfopyruvate + NADH + H+ (R07136, EC 1.1.1.37). Catalysed by malate dehydrogenase: mdh.
  3-Sulfopyruvate <=> Sulfoacetaldehyde. 3-Sulfopyruvate <=> Sulfoacetaldehyde + CO2 (R05774, EC 4.1.1.79). Catalysed by sulfopyruvate decarboxylase subunit alpha: CLDAP_38480; sulfopyruvate decarboxylase subunit beta: CLDAP_38490.
  L-Arginine <=> L-Ornithine + Urea. L-Arginine + H2O <=> L-Ornithine + Urea (R00551, EC 3.5.3.1). Catalysed by arginase: rocF (CLDAP_03470).
  D-Glyceraldehyde <=> D-Glycerate. D-Glyceraldehyde + H2O + Oxidized ferredoxin <=> D-Glycerate + H+ + Reduced ferredoxin (R08571, EC 1.2.7.5). Catalysed by aldehyde:ferredoxin oxidoreductase: aor (CLDAP_12620), CLDAP_22600.
  D-Glucuronate <=> D-Fructuronate (R01482, EC 5.3.1.12). Catalysed by glucuronate isomerase: uxaC (CLDAP_29610).
  Sedoheptulose 7-phosphate <=> D-glycero-beta-D-manno-Heptose 7-phosphate (R05645, EC 5.3.1.28). Catalysed by D-sedoheptulose 7-phosphate isomerase: CLDAP_36330.
  D-glycero-beta-D-manno-Heptose 1,7-bisphosphate <=> D-glycero-beta-D-manno-Heptose 1-phosphate. D-glycero-beta-D-manno-Heptose 1,7-bisphosphate + H2O <=> D-glycero-beta-D-manno-Heptose 1-phosphate + Orthophosphate (R05647, EC 3.1.3.82). Catalysed by D-glycero-D-manno-heptose 1,7-bisphosphate phosphatase: gmhB.
  3-Oxopropanoate <=> Acetyl-CoA. 3-Oxopropanoate + CoA + NAD+ <=> Acetyl-CoA + CO2 + NADH + H+ (R00705, EC 1.2.1.18, 1.2.1.27). Catalysed by malonate-semialdehyde dehydrogenase (acetylating) / methylmalonate-semialdehyde dehydrogenase: mmsA (CLDAP_26230).
  3-Oxopropanoate <=> Acetyl-CoA. 3-Oxopropanoate + CoA + NADP+ <=> Acetyl-CoA + CO2 + NADPH + H+ (R00706, EC 1.2.1.18). Catalysed by malonate-semialdehyde dehydrogenase (acetylating) / methylmalonate-semialdehyde dehydrogenase: mmsA.
  O-Phospho-L-homoserine <=> L-Threonine. O-Phospho-L-homoserine + H2O <=> L-Threonine + Orthophosphate (R01466, EC 4.2.3.1). Catalysed by threonine synthase: thrC (CLDAP_20040), thrC (CLDAP_23550), thrC (CLDAP_27510), CLDAP_31540.
  2-Hydroxycyclohexane-1-carbonyl-CoA <=> 2-Oxocyclohexane-1-carbonyl-CoA. 2-Hydroxycyclohexane-1-carbonyl-CoA + NAD+ <=> 2-Oxocyclohexane-1-carbonyl-CoA + NADH + H+ (R05582, EC 1.1.1.-). Catalysed by 2-hydroxycyclohexanecarboxyl-CoA dehydrogenase: fabG (CLDAP_29250).
  L-Ribulose 5-phosphate <=> D-Xylulose 5-phosphate (R05850, EC 5.1.3.4). Catalysed by L-ribulose-5-phosphate 4-epimerase: CLDAP_28240.
  Trimethylamine <=> 2-(Methylthio)ethanesulfonate. Trimethylamine + Coenzyme M <=> 2-(Methylthio)ethanesulfonate + Dimethylamine (R09124, EC 2.1.1.250). Catalysed by trimethylamine---corrinoid protein Co-methyltransferase: CLDAP_16780, CLDAP_32730, CLDAP_37920.
  D-Galacturonate <=> D-Tagaturonate (R01983, EC 5.3.1.12). Catalysed by glucuronate isomerase: uxaC.
  L-Glutamate + L-Cysteine <=> gamma-L-Glutamyl-L-cysteine. ATP + L-Glutamate + L-Cysteine <=> ADP + Orthophosphate + gamma-L-Glutamyl-L-cysteine (R00894, EC 6.3.2.2). Catalysed by glutamate---cysteine ligase / carboxylate-amine ligase: CLDAP_17640, CLDAP_17650.
  Decaprenol phosphate + UDP-N-acetyl-D-glucosamine <=> GlcNAc-pyrophosphoryldecaprenol. UDP-N-acetyl-D-glucosamine + Decaprenol phosphate <=> UMP + GlcNAc-pyrophosphoryldecaprenol (R12075, EC 2.7.8.35). Catalysed by UDP-GlcNAc:undecaprenyl-phosphate/decaprenyl-phosphate GlcNAc-1-phosphate transferase: tagO (CLDAP_10350), wecA (CLDAP_18940).
  GlcNAc-pyrophosphoryldecaprenol + dTDP-L-rhamnose <=> Rhamnosyl-N-acetyl-glucosaminyl-decaprenyl diphosphate. dTDP-L-rhamnose + GlcNAc-pyrophosphoryldecaprenol <=> dTDP + Rhamnosyl-N-acetyl-glucosaminyl-decaprenyl diphosphate (R12077, EC 2.4.1.289). Catalysed by N-acetylglucosaminyl-diphospho-decaprenol L-rhamnosyltransferase: CLDAP_17690, CLDAP_31370.
  1D-myo-Inositol 3-phosphate <=> myo-Inositol. 1D-myo-Inositol 3-phosphate + H2O <=> myo-Inositol + Orthophosphate (R01187, EC 3.1.3.25). Catalysed by myo-inositol-1(or 4)-monophosphatase: suhB (CLDAP_27160), suhB (CLDAP_30190), suhB (CLDAP_39330).
  D-arabino-Hex-3-ulose 6-phosphate <=> D-Fructose 6-phosphate (R05339, EC 5.3.1.27). Catalysed by 6-phospho-3-hexuloisomerase: CLDAP_06920, CLDAP_16730.
  5-Hydroxy-L-tryptophan <=> Serotonin. 5-Hydroxy-L-tryptophan <=> Serotonin + CO2 (R02701, EC 4.1.1.28). Catalysed by aromatic-L-amino-acid/L-tryptophan decarboxylase: CLDAP_30940.
  3,4-Dihydroxy-L-phenylalanine <=> Dopamine. 3,4-Dihydroxy-L-phenylalanine <=> Dopamine + CO2 (R02080, EC 4.1.1.28). Catalysed by aromatic-L-amino-acid/L-tryptophan decarboxylase: CLDAP_30940.
  UDP-alpha-D-galactose <=> UDP-glucose. UDP-glucose <=> UDP-alpha-D-galactose (R00291, EC 5.1.3.2). Catalysed by UDP-glucose 4-epimerase: galE (CLDAP_06140), CLDAP_15290, CLDAP_20300, CLDAP_39230, CLDAP_39770.
  2-Oxo-2,3-dihydrofuran-5-acetate <=> 3-Oxoadipate. 2-Oxo-2,3-dihydrofuran-5-acetate + H2O <=> 3-Oxoadipate (R02991, EC 3.1.1.24). Catalysed by 3-oxoadipate enol-lactonase: CLDAP_41170.
  1-Acyl-sn-glycerol 3-phosphate <=> Phosphatidate. Phosphatidate + CoA <=> 1-Acyl-sn-glycerol 3-phosphate + Acyl-CoA (R02241, EC 2.3.1.51). Catalysed by 1-acyl-sn-glycerol-3-phosphate acyltransferase: CLDAP_24570, CLDAP_24580.
  1,2-Diacyl-sn-glycerol <=> Triacylglycerol. Triacylglycerol + CoA <=> 1,2-Diacyl-sn-glycerol + Acyl-CoA (R02251, EC 2.3.1.20). Catalysed by wax synthase / diacylglycerol O-acyltransferase: CLDAP_02340.
  Monodechloroaminopyrrolnitrin <=> Aminopyrrolnitrin. Monodechloroaminopyrrolnitrin + FADH2 + Cl- + Oxygen + H+ <=> Aminopyrrolnitrin + FAD + 2 H2O (R11106, EC 1.14.19.-). Catalysed by tetracycline 7-halogenase / FADH2 O2-dependent halogenase: CLDAP_18670.
  (S)-1-Pyrroline-5-carboxylate <=> L-Proline. L-Proline + NAD+ <=> (S)-1-Pyrroline-5-carboxylate + NADH + H+ (R01248, EC 1.5.1.2). Catalysed by pyrroline-5-carboxylate reductase: proC.
  delta-Carotene <=> alpha-Carotene (R06962, EC 5.5.1.19). Catalysed by lycopene beta-cyclase: crtL.
  1,6-Anhydro-N-acetyl-beta-muramate <=> N-Acetylmuramic acid 6-phosphate. ATP + 1,6-Anhydro-N-acetyl-beta-muramate + H2O <=> ADP + N-Acetylmuramic acid 6-phosphate (R12755, EC 2.7.1.170). Catalysed by anhydro-N-acetylmuramic acid kinase: anmK (CLDAP_32020).
  4-Aminobutanoate <=> Succinate semialdehyde. 4-Aminobutanoate + 2-Oxoglutarate <=> Succinate semialdehyde + L-Glutamate (R01648, EC 2.6.1.19). Catalysed by 4-aminobutyrate aminotransferase: gabT (CLDAP_05420), gabT (CLDAP_19050); 4-aminobutyrate aminotransferase / (S)-3-amino-2-methylpropionate transaminase / 5-aminovalerate transaminase: gabT.
  Phosphatidate <=> CDP-diacylglycerol. CTP + Phosphatidate <=> Diphosphate + CDP-diacylglycerol (R01799, EC 2.7.7.41). Catalysed by phosphatidate cytidylyltransferase: cdsA (CLDAP_41150).
  Fe-coproporphyrin III <=> Heme. Fe-coproporphyrin III + 2 S-Adenosyl-L-methionine <=> Heme + 2 CO2 + 2 5'-Deoxyadenosine + 2 L-Methionine (R12002, EC 1.3.98.6). Catalysed by AdoMet-dependent heme synthase: CLDAP_12800.
  L-Arogenate <=> L-Phenylalanine. L-Arogenate <=> L-Phenylalanine + H2O + CO2 (R00691, EC 4.2.1.51). Catalysed by prephenate dehydratase: CLDAP_21770.
  UDP-glucose <=> UDP-6-sulfoquinovose. UDP-glucose + Sulfite <=> UDP-6-sulfoquinovose + H2O (R05775, EC 3.13.1.1). Catalysed by UDP-sulfoquinovose synthase: CLDAP_14360.
  Sphingosine 1-phosphate <=> Ethanolamine phosphate. Sphingosine 1-phosphate <=> Ethanolamine phosphate + Hexadecenal (R06516, EC 4.1.2.27). Catalysed by sphinganine-1-phosphate aldolase: CLDAP_34610.
  Betaine aldehyde <=> Betaine. Betaine aldehyde + NAD+ + H2O <=> Betaine + NADH + 2 H+ (R02565, EC 1.2.1.8). Catalysed by betaine-aldehyde dehydrogenase: gbsA (CLDAP_09440), CLDAP_19320.
  Betaine aldehyde <=> Betaine. Betaine aldehyde + NADP+ + H2O <=> Betaine + NADPH + 2 H+ (R02566, EC 1.2.1.8). Catalysed by betaine-aldehyde dehydrogenase: gbsA, CLDAP_19320.
  Hexadecanoic acid <=> Palmitoyl-CoA. ATP + Hexadecanoic acid + CoA <=> AMP + Palmitoyl-CoA + Diphosphate (R01280, EC 6.2.1.3). Catalysed by long-chain-fatty-acid---CoA ligase: CLDAP_14310, fadD (CLDAP_15660).
  Ubiquinone + NADH + H+ => Ubiquinol + NAD+. Ubiquinone + NADH + H+ + 4 H+ <=> Ubiquinol + NAD+ + 4 H+ (R11945, EC 7.1.1.2). Catalysed by NADH-quinone oxidoreductase subunit A: nuoA (CLDAP_08760); NADH-quinone oxidoreductase subunit B: nuoB (CLDAP_08750), nuoB (CLDAP_35240); NADH-quinone oxidoreductase subunit F: CLDAP_05920, nuoF (CLDAP_08730); NADH-quinone oxidoreductase subunit H: nuoH (CLDAP_08710), nuoH (CLDAP_08780); NADH-quinone oxidoreductase subunit I: nuoI (CLDAP_08700), CLDAP_35220; NADH-quinone oxidoreductase subunit J: nuoJ (CLDAP_08690); NADH-quinone oxidoreductase subunit K: nuoK (CLDAP_08680), nuoK (CLDAP_08800); NADH-quinone oxidoreductase subunit L: nuoL (CLDAP_08670), nuoL (CLDAP_08820); NADH-quinone oxidoreductase subunit M: nuoM (CLDAP_08660), nuoM (CLDAP_08830); NADH-quinone oxidoreductase subunit N: nuoN (CLDAP_08650), nuoN (CLDAP_08840); NAD(P)H-quinone oxidoreductase subunit 3: nuoA (CLDAP_08770); NAD(P)H-quinone oxidoreductase subunit 6: nuoJ (CLDAP_08790); bidirectional [NiFe] hydrogenase diaphorase subunit: hoxE (CLDAP_28500); bidirectional [NiFe] hydrogenase diaphorase subunit: hoxF (CLDAP_28490); bidirectional [NiFe] hydrogenase diaphorase subunit: hoxU (CLDAP_28480); NADH-quinone oxidoreductase subunit C/D: uoC_nuoD (CLDAP_35230).
  D-Ribose 5-phosphate <=> 5-Phospho-alpha-D-ribose 1-diphosphate. ATP + D-Ribose 5-phosphate <=> AMP + 5-Phospho-alpha-D-ribose 1-diphosphate (R01049, EC 2.7.6.1). Catalysed by ribose-phosphate pyrophosphokinase: prs (CLDAP_08340).
  Plastoquinol + Oxidized plastocyanin => Plastoquinone + Reduced plastocyanin. Plastoquinol + 2 Oxidized plastocyanin + 2 H+ <=> Plastoquinone + 2 Reduced plastocyanin + 4 H+ (R03817, EC 7.1.1.6). Catalysed by cytochrome b6-f complex iron-sulfur subunit: CLDAP_20100.
  D-Ribose 5-phosphate + D-Glyceraldehyde 3-phosphate + L-Glutamine <=> Pyridoxal phosphate. D-Ribose 5-phosphate + D-Glyceraldehyde 3-phosphate + L-Glutamine <=> Pyridoxal phosphate + L-Glutamate + 3 H2O + Orthophosphate (R10089, EC 4.3.3.6). Catalysed by pyridoxal 5'-phosphate synthase pdxS subunit: pdxS (CLDAP_06630); pyridoxal 5'-phosphate synthase pdxT subunit: CLDAP_15420.
  2-Oxoadipate <=> Glutaryl-CoA. 2-Oxoadipate + CoA + NAD+ <=> Glutaryl-CoA + CO2 + NADH + H+ (R01933, EC 1.2.1.-). Catalysed by dihydrolipoyl dehydrogenase: lpd.
  6-Deoxy-6-sulfo-D-fructose <=> 6-Deoxy-6-sulfo-D-fructose 1-phosphate. ATP + 6-Deoxy-6-sulfo-D-fructose <=> ADP + 6-Deoxy-6-sulfo-D-fructose 1-phosphate (R10970, EC 2.7.1.184). Catalysed by sulfofructose kinase: rbsK (CLDAP_21540).
